Terpenoid backbone biosynthesis in Bacteroides caccae
Subsystem of 47678.1147 (emmamglass/PATHGENN), a genome-scale metabolic model of Bacteroides caccae. It holds 12 reactions and 11 genes.
The model file names no subsystems; reactions are grouped by the subsystem or pathway that their identifiers have in BiGG, VMH, KEGG or MetaCyc, so a group may be only a fragment of its pathway.
The model names genes by KEGG entries, such as bcac:CGC64_12135. These are probably homologs, not this organism's own genes.

- 4--cytidine5-diphospho-2-C-methyl-D-erythritol + ATP ⇌ 2-phospho-4--cytidine5-diphospho-2-C-methyl-D-erythritol + ADP + H+ in the cytosol. Cdp-Me Kinase (EC 2.7.1.148), encoded by bcac:CGC64_12135.
- 2-C-methyl-D-erythritol2-4-cyclodiphosphate + CMP → 2-phospho-4--cytidine5-diphospho-2-C-methyl-D-erythritol in the cytosol. 2-C-methyl-D-erythritol 2,4-cyclodiphosphate synthase (EC 4.6.1.12), encoded by bcac:CGC64_06160.
- 2 H+ + 2-C-methyl-D-erythritol2-4-cyclodiphosphate + 2 Reducedferredoxin ⇌ H2O + 1-Hydroxy-2-methyl-2-butenyl 4-diphosphate + 2 Oxidizedferredoxin in the cytosol. (E)-4-hydroxy-3-methylbut-2-en-1-yl-diphosphate:oxidized ferredoxin (EC 1.17.7.1), encoded by bcac:CGC64_01225.
- 1-Hydroxy-2-methyl-2-butenyl 4-diphosphate + NADH + H+ → H2O + NAD + DMAPP in the cytosol. (E)-4-hydroxy-3-methylbut-2-en-1-yl diphosphate reductase (EC 1.17.1.2), encoded by bcac:CGC64_18175 or sth:STH1670 or piv:NCTC13079_00754.
- Isopentenyldiphosphate ⇌ DMAPP in the cytosol. Isopentenylpyrophosphate Isomerase (EC 5.3.3.2), encoded by tav:G4V39_02645.
- Isopentenyldiphosphate + DMAPP → PPi + H+ + Geranyldiphosphate in the cytosol. (2E,6E)-farnesyl diphosphate synthetase (EC 2.5.1.1), encoded by bcac:CGC64_18160.
- Geranyldiphosphate + Isopentenyldiphosphate → PPi + H+ + Farnesyldiphosphate in the cytosol. (2E,6E)-farnesyl diphosphate synthase (EC 2.5.1.10), encoded by bcac:CGC64_18160.
- Farnesyldiphosphate + 5 Isopentenyldiphosphate → Farnesylfarnesylgeraniol + 5 PPi + 5 H+ in the cytosol. (2E,6E)-Farnesyl-Diphosphate:Isopentenyl-Diphosphate Farnesyltranstransferase (Adding 5 Isopentenyl Units) (EC 2.5.1.90), encoded by bcac:CGC64_03915.
- Isopentenyldiphosphate + Farnesyldiphosphate → Geranylgeranyl diphosphate + PPi + H+ in the cytosol. Trans,Trans-Farnesyl-Diphosphate:Isopentenyl-Diphosphate Farnesyltranstransferase (EC 2.5.1.29), encoded by bcac:CGC64_18160.
- NADPH + H+ + 1-Hydroxy-2-methyl-2-butenyl 4-diphosphate → H2O + NADP + Isopentenyldiphosphate in the cytosol. (E)-4-hydroxy-3-methylbut-2-en-1-yl diphosphate reductase (EC 1.17.1.2), encoded by bcac:CGC64_18175 or sth:STH1670 or piv:NCTC13079_00754.
- trans,trans,cis-Geranylgeranyl diphosphate + 7 Isopentenyldiphosphate → 7 PPi + 7 H+ + Bactoprenyl diphosphate in the cytosol. Di-Trans,Poly-Cis-Decaprenyl-Diphosphate:Isopentenyl-Diphosphate (EC 2.5.1.31), encoded by bcac:CGC64_05505.
- 2-C-methyl-D-erythritol4-phosphate + NADP ⇌ NADPH + H+ + 1-deoxy-D-xylulose5-phosphate in the cytosol. 1-Deoxy-D-xylulose-5-phosphate isomeroreductase (EC 1.1.1.267), encoded by bcac:CGC64_17860.